Pathway: Metabolic pathways - Babesia bovis (part 1 of 2)
KEGG pathway bbo01100
Organism: Babesia bovis (Eukaryotes > Protists > Alveolates > Apicomplexans)
Derived from the reference map by orthology, which does not show that the pathway is active here.
Class: Pathway map

Glycolysis (Embden-Meyerhof pathway), glucose => pyruvate (module M00001, complete in this genome)
(1) alpha-D-Glucose <=> alpha-D-Glucose 6-phosphate. ATP + alpha-D-Glucose <=> ADP + alpha-D-Glucose 6-phosphate (R01786, EC 2.7.1.1). Catalysed by hexokinase: BBOV_I000860.
(2) alpha-D-Glucose 6-phosphate <=> D-Fructose 6-phosphate (R13199, EC 5.3.1.9). Catalysed by glucose-6-phosphate isomerase: BBOV_II000240.
(3) D-Fructose 6-phosphate <=> D-Fructose 1,6-bisphosphate. ATP + D-Fructose 6-phosphate <=> ADP + D-Fructose 1,6-bisphosphate (R00756, EC 2.7.1.11). Catalysed by 6-phosphofructokinase: BBOV_II006170.
(4) D-Fructose 1,6-bisphosphate <=> Glycerone phosphate + D-Glyceraldehyde 3-phosphate (R01068, EC 4.1.2.13). Catalysed by fructose-bisphosphate aldolase, class I: BBOV_IV000790.
(5) Glycerone phosphate <=> D-Glyceraldehyde 3-phosphate. D-Glyceraldehyde 3-phosphate <=> Glycerone phosphate (R01015, EC 5.3.1.1). Catalysed by triosephosphate isomerase (TIM): BBOV_II001220.
(6) D-Glyceraldehyde 3-phosphate <=> 3-Phospho-D-glyceroyl phosphate. D-Glyceraldehyde 3-phosphate + Orthophosphate + NAD+ <=> 3-Phospho-D-glyceroyl phosphate + NADH + H+ (R01061, EC 1.2.1.12). Catalysed by glyceraldehyde 3-phosphate dehydrogenase (phosphorylating): BBOV_II002540.
(7) 3-Phospho-D-glyceroyl phosphate <=> 3-Phospho-D-glycerate. ATP + 3-Phospho-D-glycerate <=> ADP + 3-Phospho-D-glyceroyl phosphate (R01512, EC 2.7.2.3). Catalysed by phosphoglycerate kinase: BBOV_IV008070.
(8) 3-Phospho-D-glycerate <=> 2-Phospho-D-glycerate. 2-Phospho-D-glycerate <=> 3-Phospho-D-glycerate (R01518, EC 5.4.2.11). Catalysed by 2,3-bisphosphoglycerate-dependent phosphoglycerate mutase: BBOV_III007860.
(9) 2-Phospho-D-glycerate <=> Phosphoenolpyruvate. 2-Phospho-D-glycerate <=> Phosphoenolpyruvate + H2O (R00658, EC 4.2.1.11). Catalysed by enolase 1/2/3: BBOV_III007950.
(10) Phosphoenolpyruvate <=> Pyruvate. ATP + Pyruvate <=> ADP + Phosphoenolpyruvate (R00200, EC 2.7.1.40). Catalysed by pyruvate kinase: BBOV_III007000, BBOV_III010130.

Deoxyribonucleotide biosynthesis, ADP/GDP/CDP/UDP => dATP/dGTP/dCTP/dUTP (module M00053, complete in this genome)
(1) ADP <=> dADP. dADP + Thioredoxin disulfide + H2O <=> Thioredoxin + ADP (R02017, EC 1.17.4.1). Catalysed by ribonucleoside-diphosphate reductase subunit M1: BBOV_I004870; ribonucleoside-diphosphate reductase subunit M2: BBOV_IV006460, BBOV_IV010610.
(2) dADP <=> dATP. ATP + dADP <=> ADP + dATP (R01137, EC 2.7.4.6). Catalysed by nucleoside-diphosphate kinase: BBOV_III005290.
(3) New starting compound: GDP <=> dGDP. dGDP + Thioredoxin disulfide + H2O <=> GDP + Thioredoxin (R02019, EC 1.17.4.1). Catalysed by ribonucleoside-diphosphate reductase subunit M1: BBOV_I004870; ribonucleoside-diphosphate reductase subunit M2: BBOV_IV006460, BBOV_IV010610.
(4) dGDP <=> dGTP. ATP + dGDP <=> ADP + dGTP (R01857, EC 2.7.4.6). Catalysed by nucleoside-diphosphate kinase: BBOV_III005290.
(5) New starting compound: CDP <=> dCDP. dCDP + Thioredoxin disulfide + H2O <=> Thioredoxin + CDP (R02024, EC 1.17.4.1). Catalysed by ribonucleoside-diphosphate reductase subunit M1: BBOV_I004870; ribonucleoside-diphosphate reductase subunit M2: BBOV_IV006460, BBOV_IV010610.
(6) dCDP <=> dCTP. ATP + dCDP <=> ADP + dCTP (R02326, EC 2.7.4.6). Catalysed by nucleoside-diphosphate kinase: BBOV_III005290.
(7) New starting compound: UDP <=> dUDP. dUDP + Thioredoxin disulfide + H2O <=> Thioredoxin + UDP (R02018, EC 1.17.4.1). Catalysed by ribonucleoside-diphosphate reductase subunit M1: BBOV_I004870; ribonucleoside-diphosphate reductase subunit M2: BBOV_IV006460, BBOV_IV010610.
(8) dUDP <=> dUTP. ATP + dUDP <=> ADP + dUTP (R02331, EC 2.7.4.6). Catalysed by nucleoside-diphosphate kinase: BBOV_III005290.

Citrate cycle, first carbon oxidation, oxaloacetate => 2-oxoglutarate (module M00010, complete in this genome)
(1) Oxaloacetate + Acetyl-CoA <=> Citrate. Citrate + CoA <=> Acetyl-CoA + H2O + Oxaloacetate (R00351, EC 2.3.3.1). Catalysed by citrate synthase: BBOV_II006920.
(2) Citrate <=> Isocitrate. Citrate <=> cis-Aconitate + H2O (R01325, EC 4.2.1.3). Catalysed by aconitate hydratase: BBOV_III011790. Then: Isocitrate <=> cis-Aconitate + H2O (R01900, EC 4.2.1.3). Catalysed by aconitate hydratase: BBOV_III011790. Alternatively: Citrate <=> Isocitrate (R01324, EC 4.2.1.3). Catalysed by aconitate hydratase: BBOV_III011790.
(3) Isocitrate <=> 2-Oxoglutarate. Isocitrate + NADP+ <=> Oxalosuccinate + NADPH + H+ (R01899, EC 1.1.1.42). Catalysed by isocitrate dehydrogenase: BBOV_III007260. Then: Oxalosuccinate <=> 2-Oxoglutarate + CO2 (R00268, EC 1.1.1.42). Catalysed by isocitrate dehydrogenase: BBOV_III007260. Alternatively: Isocitrate + NADP+ <=> 2-Oxoglutarate + CO2 + NADPH + H+ (R00267, EC 1.1.1.42). Catalysed by isocitrate dehydrogenase: BBOV_III007260.

Pyrimidine deoxyribonucleotide biosynthesis, UDP => dTTP (module M00938, complete in this genome)
(1) UDP <=> dUDP. Reaction R02018 (BBOV_I004870, BBOV_IV006460, BBOV_IV010610), as in step 7 of module M00053.
(2) dUDP <=> dUTP. Reaction R02331 (BBOV_III005290), as in step 8 of module M00053.
(3) dUTP <=> dUMP. dUTP + H2O <=> dUMP + Diphosphate (R02100, EC 3.6.1.23). Catalysed by dUTP diphosphatase: BBOV_IV005770.
(4) dUMP <=> dTMP. dUMP + 5,10-Methylenetetrahydrofolate <=> Dihydrofolate + dTMP (R02101, EC 2.1.1.45). Catalysed by dihydrofolate reductase / thymidylate synthase: BBOV_II000780.
(5) dTMP <=> dTDP. ATP + dTMP <=> ADP + dTDP (R02094, EC 2.7.4.9). Catalysed by dTMP kinase: BBOV_III006440.
(6) dTDP <=> dTTP. ATP + dTDP <=> ADP + dTTP (R02093, EC 2.7.4.6). Catalysed by nucleoside-diphosphate kinase: BBOV_III005290.

Guanine ribonucleotide biosynthesis, IMP => GDP,GTP (module M00050, complete in this genome)
(1) IMP <=> Xanthosine 5'-phosphate. IMP + NAD+ + H2O <=> Xanthosine 5'-phosphate + NADH + H+ (R01130, EC 1.1.1.205). Catalysed by IMP dehydrogenase: BBOV_IV006900.
(2) Xanthosine 5'-phosphate <=> GMP. ATP + Xanthosine 5'-phosphate + Ammonia <=> AMP + Diphosphate + GMP (R01230, EC 6.3.5.2). Catalysed by GMP synthase (glutamine-hydrolysing): BBOV_IV009110. Alternatively: ATP + Xanthosine 5'-phosphate + L-Glutamine + H2O <=> AMP + Diphosphate + GMP + L-Glutamate (R01231, EC 6.3.5.2). Catalysed by GMP synthase (glutamine-hydrolysing): BBOV_IV009110.
(3) GMP <=> GDP. ATP + GMP <=> ADP + GDP (R00332, EC 2.7.4.8). Catalysed by guanylate kinase: BBOV_II006160.
(4) GDP <=> GTP. ATP + GDP <=> ADP + GTP (R00330, EC 2.7.4.6). Catalysed by nucleoside-diphosphate kinase: BBOV_III005290.

Pyrimidine ribonucleotide biosynthesis, UMP => UDP/UTP,CDP/CTP (module M00052, complete in this genome)
(1) UMP <=> UDP. ATP + UMP <=> ADP + UDP (R00158, EC 2.7.4.14). Catalysed by UMP-CMP kinase: BBOV_II007680.
(2) UDP <=> UTP. ATP + UDP <=> ADP + UTP (R00156, EC 2.7.4.6). Catalysed by nucleoside-diphosphate kinase: BBOV_III005290.
(3) UTP <=> CTP. ATP + UTP + Ammonia <=> ADP + Orthophosphate + CTP (R00571, EC 6.3.4.2). Catalysed by CTP synthase: BBOV_II005340. Alternatively: ATP + UTP + L-Glutamine + H2O <=> ADP + Orthophosphate + CTP + L-Glutamate (R00573, EC 6.3.4.2). Catalysed by CTP synthase: BBOV_II005340.
(4) CTP <=> CDP. ATP + CDP <=> ADP + CTP (R00570, EC 2.7.4.6). Catalysed by nucleoside-diphosphate kinase: BBOV_III005290.

Pentose phosphate pathway, oxidative phase, glucose-6P => ribulose-5P (module M00006, complete in this genome)
(1) beta-D-Glucose 6-phosphate <=> D-Glucono-1,5-lactone 6-phosphate. beta-D-Glucose 6-phosphate + NADP+ <=> D-Glucono-1,5-lactone 6-phosphate + NADPH + H+ (R02736, EC 1.1.1.363, 1.1.1.49). Catalysed by glucose-6-phosphate 1-dehydrogenase: BBOV_IV001600. Alternatively: beta-D-Glucose 6-phosphate + NAD+ <=> D-Glucono-1,5-lactone 6-phosphate + NADH + H+ (R10907, EC 1.1.1.363). Catalysed by glucose-6-phosphate 1-dehydrogenase: BBOV_IV001600.
(2) D-Glucono-1,5-lactone 6-phosphate <=> 6-Phospho-D-gluconate. D-Glucono-1,5-lactone 6-phosphate + H2O <=> 6-Phospho-D-gluconate (R02035, EC 3.1.1.31). Catalysed by 6-phosphogluconolactonase: BBOV_IV001600.
(3) 6-Phospho-D-gluconate <=> D-Ribulose 5-phosphate. 6-Phospho-D-gluconate + NADP+ <=> D-Ribulose 5-phosphate + CO2 + NADPH + H+ (R01528, EC 1.1.1.44). Catalysed by 6-phosphogluconate dehydrogenase: BBOV_IV004060. Alternatively: 6-Phospho-D-gluconate + NAD+ <=> D-Ribulose 5-phosphate + CO2 + NADH + H+ (R10221, EC 1.1.1.343). Catalysed by 6-phosphogluconate dehydrogenase: BBOV_IV004060.

Adenine ribonucleotide biosynthesis, IMP => ADP,ATP (module M00049, complete in this genome)
(1) IMP <=> N6-(1,2-Dicarboxyethyl)-AMP. GTP + IMP + L-Aspartate <=> GDP + Orthophosphate + N6-(1,2-Dicarboxyethyl)-AMP (R01135, EC 6.3.4.4). Catalysed by adenylosuccinate synthase: BBOV_II004950.
(2) N6-(1,2-Dicarboxyethyl)-AMP <=> AMP. N6-(1,2-Dicarboxyethyl)-AMP <=> Fumarate + AMP (R01083, EC 4.3.2.2). Catalysed by adenylosuccinate lyase: BBOV_III000760.
(3) AMP <=> ADP. ATP + AMP <=> 2 ADP (R00127, EC 2.7.4.3). Catalysed by adenylate kinase: BBOV_IV002930, BBOV_IV008100; adenylate kinase: BBOV_II007510.
(4) ADP <=> ATP. ATP + NDP <=> ADP + Nucleoside triphosphate (R00331, EC 2.7.4.6). Catalysed by nucleoside-diphosphate kinase: BBOV_III005290.

Phosphatidylethanolamine (PE) biosynthesis, ethanolamine => PE (module M00092, complete in this genome)
(1) Ethanolamine <=> Ethanolamine phosphate. ATP + Ethanolamine <=> ADP + Ethanolamine phosphate (R01468, EC 2.7.1.82). Catalysed by ethanolamine kinase: BBOV_IV008310, BBOV_IV008320.
(2) Ethanolamine phosphate <=> CDP-ethanolamine. CTP + Ethanolamine phosphate <=> Diphosphate + CDP-ethanolamine (R02038, EC 2.7.7.14). Catalysed by ethanolamine-phosphate cytidylyltransferase: BBOV_I004300.
(3) CDP-ethanolamine <=> Phosphatidylethanolamine. CDP-ethanolamine + 1,2-Diacyl-sn-glycerol <=> CMP + Phosphatidylethanolamine (R02057, EC 2.7.8.1). Catalysed by ethanolaminephosphotransferase: BBOV_IV011360.

GDP-Man biosynthesis, Man => GDP-Man (module M01015, complete in this genome)
(1) D-Mannose <=> D-Mannose 6-phosphate. ATP + D-Mannose <=> ADP + D-Mannose 6-phosphate (R01326, EC 2.7.1.1). Catalysed by hexokinase: BBOV_I000860.
(2) D-Mannose 6-phosphate <=> D-Mannose 1-phosphate (R01818, EC 5.4.2.8). Catalysed by phosphomannomutase: BBOV_IV009850.
(3) D-Mannose 1-phosphate <=> GDP-mannose. GTP + D-Mannose 1-phosphate <=> Diphosphate + GDP-mannose (R00885, EC 2.7.7.13). Catalysed by mannose-1-phosphate guanylyltransferase: BBOV_II006730.

Citrate cycle (TCA cycle, Krebs cycle) (module M00009, partly present)
(1) Acetyl-CoA + Oxaloacetate <=> Citrate. Reaction R00351 (BBOV_II006920), as in step 1 of module M00010.
(2) Citrate <=> Isocitrate. Reaction R01325 (BBOV_III011790), as in step 2 of module M00010. Then: Reaction R01900 (BBOV_III011790), as in step 2 of module M00010. Alternatively: Reaction R01324 (BBOV_III011790), as in step 2 of module M00010.
(3) Isocitrate <=> 2-Oxoglutarate. Reaction R01899 (BBOV_III007260), as in step 3 of module M00010. Then: Reaction R00268 (BBOV_III007260), as in step 3 of module M00010. Alternatively: Reaction R00267 (BBOV_III007260), as in step 3 of module M00010.
(4) 2-Oxoglutarate + Enzyme N6-(lipoyl)lysine => [Dihydrolipoyllysine-residue succinyltransferase] S-succinyldihydrolipoyllysine. 2-Oxoglutarate + Thiamin diphosphate <=> 3-Carboxy-1-hydroxypropyl-ThPP + CO2 (R00621, EC 1.2.4.2). Catalysed by 2-oxoglutarate dehydrogenase E1 component: BBOV_I002070. Then: 3-Carboxy-1-hydroxypropyl-ThPP + Enzyme N6-(lipoyl)lysine <=> [Dihydrolipoyllysine-residue succinyltransferase] S-succinyldihydrolipoyllysine + Thiamin diphosphate (R03316, EC 1.2.4.2). Catalysed by 2-oxoglutarate dehydrogenase E1 component: BBOV_I002070. Alternatively: 2-Oxoglutarate + Enzyme N6-(lipoyl)lysine <=> [Dihydrolipoyllysine-residue succinyltransferase] S-succinyldihydrolipoyllysine + CO2 (R01700, EC 1.2.4.2). Catalysed by 2-oxoglutarate dehydrogenase E1 component: BBOV_I002070.
(5) [Dihydrolipoyllysine-residue succinyltransferase] S-succinyldihydrolipoyllysine => Succinyl-CoA + Enzyme N6-(dihydrolipoyl)lysine. Succinyl-CoA + Enzyme N6-(dihydrolipoyl)lysine <=> CoA + [Dihydrolipoyllysine-residue succinyltransferase] S-succinyldihydrolipoyllysine (R02570, EC 2.3.1.61). Catalysed by 2-oxoglutarate dehydrogenase E2 component (dihydrolipoamide succinyltransferase): BBOV_IV004840.
(6) Enzyme N6-(dihydrolipoyl)lysine <=> Enzyme N6-(lipoyl)lysine. Enzyme N6-(dihydrolipoyl)lysine + NAD+ <=> Enzyme N6-(lipoyl)lysine + NADH + H+ (R07618, EC 1.8.1.4). Catalysed by dihydrolipoyl dehydrogenase: BBOV_IV007190.
(7) Succinyl-CoA <=> Succinate. GTP + Succinate + CoA <=> GDP + Orthophosphate + Succinyl-CoA (R00432, EC 6.2.1.4). Catalysed by succinyl-CoA synthetase alpha subunit: BBOV_III007780; succinyl-CoA synthetase beta subunit: BBOV_IV010490. Alternatively: ITP + Succinate + CoA <=> IDP + Orthophosphate + Succinyl-CoA (R00727, EC 6.2.1.4). Catalysed by succinyl-CoA synthetase alpha subunit: BBOV_III007780; succinyl-CoA synthetase beta subunit: BBOV_IV010490.
(8) Succinate <=> Fumarate. Quinone + Succinate <=> Hydroquinone + Fumarate (R02164, EC 1.3.5.1). Catalysed by succinate dehydrogenase (ubiquinone) flavoprotein subunit: BBOV_IV007210; succinate dehydrogenase (ubiquinone) iron-sulfur subunit: BBOV_IV005280.
(9) Fumarate <=> (S)-Malate. (S)-Malate <=> Fumarate + H2O (R01082, EC 4.2.1.2). Catalysed by fumarate hydratase, class I: BBOV_I002540.
(10) (S)-Malate <=> Oxaloacetate. (S)-Malate + Quinone <=> Oxaloacetate + Hydroquinone (R00361, EC 1.1.5.4). Catalysed by malate dehydrogenase (quinone): BBOV_III000580.

Pentose phosphate pathway (Pentose phosphate cycle) (module M00004, partly present)
(1) beta-D-Glucose 6-phosphate <=> D-Glucono-1,5-lactone 6-phosphate. Reaction R02736 (BBOV_IV001600), as in step 1 of module M00006. Alternatively: Reaction R10907 (BBOV_IV001600), as in step 1 of module M00006.
(2) D-Glucono-1,5-lactone 6-phosphate <=> 6-Phospho-D-gluconate. Reaction R02035 (BBOV_IV001600), as in step 2 of module M00006.
(3) 6-Phospho-D-gluconate <=> D-Ribulose 5-phosphate. Reaction R01528 (BBOV_IV004060), as in step 3 of module M00006. Alternatively: Reaction R10221 (BBOV_IV004060), as in step 3 of module M00006.
(4) D-Ribulose 5-phosphate <=> D-Xylulose 5-phosphate. Reaction R01529. No gene is listed for this step.
(5) From the product of step 3: D-Ribulose 5-phosphate <=> D-Ribose 5-phosphate. D-Ribose 5-phosphate <=> D-Ribulose 5-phosphate (R01056, EC 5.3.1.6). Catalysed by ribose 5-phosphate isomerase A: BBOV_III002460.
(6) D-Ribose 5-phosphate + D-Xylulose 5-phosphate <=> Sedoheptulose 7-phosphate + D-Glyceraldehyde 3-phosphate. Reaction R01641. No gene is listed for this step.
(7) Sedoheptulose 7-phosphate + D-Glyceraldehyde 3-phosphate <=> D-Erythrose 4-phosphate + D-Fructose 6-phosphate. Reaction R08575. No gene is listed for this step.
(8) D-Erythrose 4-phosphate + D-Xylulose 5-phosphate <=> D-Fructose 6-phosphate + D-Glyceraldehyde 3-phosphate. Reaction R01067. No gene is listed for this step.
(9) D-Fructose 6-phosphate <=> alpha-D-Glucose 6-phosphate. Reaction R13199 (BBOV_II000240), as in step 2 of module M00001.
(10) alpha-D-Glucose 6-phosphate <=> beta-D-Glucose 6-phosphate (R02739, EC 5.3.1.9). Catalysed by glucose-6-phosphate isomerase: BBOV_II000240.

De novo pyrimidine biosynthesis, glutamine (+ PRPP) => UMP (module M00051, partly present)
(1) L-Glutamine <=> Carbamoyl phosphate. 2 ATP + L-Glutamine + HCO3- + H2O <=> 2 ADP + Orthophosphate + L-Glutamate + Carbamoyl phosphate (R00575, EC 6.3.5.5). Catalysed by carbamoyl-phosphate synthase: BBOV_III003590.
(2) Carbamoyl phosphate <=> N-Carbamoyl-L-aspartate. Carbamoyl phosphate + L-Aspartate <=> Orthophosphate + N-Carbamoyl-L-aspartate (R01397, EC 2.1.3.2). Catalysed by aspartate carbamoyltransferase catalytic subunit: BBOV_I003660.
(3) N-Carbamoyl-L-aspartate <=> (S)-Dihydroorotate. (S)-Dihydroorotate + H2O <=> N-Carbamoyl-L-aspartate (R01993, EC 3.5.2.3). Catalysed by dihydroorotase: BBOV_III009670.
(4) (S)-Dihydroorotate <=> Orotate. (S)-Dihydroorotate + Quinone <=> Orotate + Hydroquinone (R01868, EC 1.3.5.2). Catalysed by dihydroorotate dehydrogenase: BBOV_II007190.
(5) Orotate + 5-Phospho-alpha-D-ribose 1-diphosphate <=> Orotidine 5'-phosphate. Orotidine 5'-phosphate + Diphosphate <=> Orotate + 5-Phospho-alpha-D-ribose 1-diphosphate (R01870, EC 2.4.2.10). Catalysed by orotate phosphoribosyltransferase: BBOV_IV000530.
(6) Orotidine 5'-phosphate <=> UMP. Orotidine 5'-phosphate <=> UMP + CO2 (R00965, EC 4.1.1.23). Catalysed by orotidine-5'-phosphate decarboxylase: BBOV_IV011760.

C5 isoprenoid biosynthesis, non-mevalonate pathway (module M00096, partly present)
(1) D-Glyceraldehyde 3-phosphate + Pyruvate <=> 1-Deoxy-D-xylulose 5-phosphate. Pyruvate + D-Glyceraldehyde 3-phosphate <=> 1-Deoxy-D-xylulose 5-phosphate + CO2 (R05636, EC 2.2.1.7). Catalysed by 1-deoxy-D-xylulose-5-phosphate synthase: BBOV_III002600.
(2) 1-Deoxy-D-xylulose 5-phosphate <=> 2-C-Methyl-D-erythritol 4-phosphate. 2-C-Methyl-D-erythritol 4-phosphate + NADP+ <=> 1-Deoxy-D-xylulose 5-phosphate + NADPH + H+ (R05688, EC 1.1.1.267). Catalysed by 1-deoxy-D-xylulose-5-phosphate reductoisomerase: BBOV_III010740.
(3) 2-C-Methyl-D-erythritol 4-phosphate <=> 4-(Cytidine 5'-diphospho)-2-C-methyl-D-erythritol. Reaction R05633. No gene is listed for this step.
(4) 4-(Cytidine 5'-diphospho)-2-C-methyl-D-erythritol <=> 2-Phospho-4-(cytidine 5'-diphospho)-2-C-methyl-D-erythritol. 4-(Cytidine 5'-diphospho)-2-C-methyl-D-erythritol + ATP <=> 2-Phospho-4-(cytidine 5'-diphospho)-2-C-methyl-D-erythritol + ADP (R05634, EC 2.7.1.148). Catalysed by 4-diphosphocytidyl-2-C-methyl-D-erythritol kinase: BBOV_II007070.
(5) 2-Phospho-4-(cytidine 5'-diphospho)-2-C-methyl-D-erythritol <=> 2-C-Methyl-D-erythritol 2,4-cyclodiphosphate. Reaction R05637. No gene is listed for this step.
(6) 2-C-Methyl-D-erythritol 2,4-cyclodiphosphate <=> 1-Hydroxy-2-methyl-2-butenyl 4-diphosphate. 2-C-Methyl-D-erythritol 2,4-cyclodiphosphate + 2 Reduced ferredoxin <=> 1-Hydroxy-2-methyl-2-butenyl 4-diphosphate + H2O + 2 Oxidized ferredoxin (R08689, EC 1.17.7.1). Catalysed by (E)-4-hydroxy-3-methylbut-2-enyl-diphosphate synthase: BBOV_II006930. Alternatively: 1-Hydroxy-2-methyl-2-butenyl 4-diphosphate + H2O + Oxidized flavodoxin <=> 2-C-Methyl-D-erythritol 2,4-cyclodiphosphate + Reduced flavodoxin (R10859, EC 1.17.7.3). Catalysed by (E)-4-hydroxy-3-methylbut-2-enyl-diphosphate synthase: BBOV_II006930.
(7) 1-Hydroxy-2-methyl-2-butenyl 4-diphosphate <=> Isopentenyl diphosphate. 1-Hydroxy-2-methyl-2-butenyl 4-diphosphate + 2 Reduced ferredoxin + 2 H+ <=> Isopentenyl diphosphate + 2 Oxidized ferredoxin + H2O (R05884, EC 1.17.7.4). Catalysed by 4-hydroxy-3-methylbut-2-en-1-yl diphosphate reductase: BBOV_III001660.
(8) Isopentenyl diphosphate <=> Dimethylallyl diphosphate. Reaction R01123. No gene is listed for this step.

Coenzyme A biosynthesis, pantothenate => CoA (module M00120, partly present)
(1) Pantothenate <=> D-4'-Phosphopantothenate. ATP + Pantothenate <=> ADP + D-4'-Phosphopantothenate (R03018, EC 2.7.1.33). Catalysed by type II pantothenate kinase: BBOV_II001350.
(2) D-4'-Phosphopantothenate <=> (R)-4'-Phosphopantothenoyl-L-cysteine. ATP + D-4'-Phosphopantothenate + L-Cysteine <=> AMP + Diphosphate + (R)-4'-Phosphopantothenoyl-L-cysteine (R04230, EC 6.3.2.51). Catalysed by phosphopantothenate---cysteine ligase (ATP): BBOV_III006270.
(3) (R)-4'-Phosphopantothenoyl-L-cysteine <=> Pantetheine 4'-phosphate. (R)-4'-Phosphopantothenoyl-L-cysteine <=> Pantetheine 4'-phosphate + CO2 (R03269, EC 4.1.1.36). Catalysed by phosphopantothenoylcysteine decarboxylase: BBOV_II006900.
(4) Pantetheine 4'-phosphate <=> Dephospho-CoA. Reaction R03035. No gene is listed for this step.
(5) Dephospho-CoA <=> CoA. ATP + Dephospho-CoA <=> ADP + CoA (R00130, EC 2.7.1.24). Catalysed by dephospho-CoA kinase: BBOV_IV009580.

Inositol phosphate metabolism, PI=> PIP2 => Ins(1,4,5)P3 => Ins(1,3,4,5)P4 (module M00130, partly present)
(1) 1-Phosphatidyl-D-myo-inositol <=> 1-Phosphatidyl-1D-myo-inositol 4-phosphate. ATP + 1-Phosphatidyl-D-myo-inositol <=> ADP + 1-Phosphatidyl-1D-myo-inositol 4-phosphate (R03361, EC 2.7.1.67). Catalysed by phosphatidylinositol 4-kinase A: BBOV_II002790; phosphatidylinositol 4-kinase B: BBOV_IV009520.
(2) 1-Phosphatidyl-1D-myo-inositol 4-phosphate <=> 1-Phosphatidyl-D-myo-inositol 4,5-bisphosphate. ATP + 1-Phosphatidyl-1D-myo-inositol 4-phosphate <=> ADP + 1-Phosphatidyl-D-myo-inositol 4,5-bisphosphate (R03469, EC 2.7.1.68). Catalysed by 1-phosphatidylinositol-4-phosphate 5-kinase: BBOV_II007470.
(3) 1-Phosphatidyl-D-myo-inositol 4,5-bisphosphate <=> D-myo-Inositol 1,4,5-trisphosphate. 1-Phosphatidyl-D-myo-inositol 4,5-bisphosphate + H2O <=> D-myo-Inositol 1,4,5-trisphosphate + 1,2-Diacyl-sn-glycerol (R03435, EC 3.1.4.11). Catalysed by phosphatidylinositol phospholipase C, delta: BBOV_IV011070.
(4) D-myo-Inositol 1,4,5-trisphosphate <=> 1D-myo-Inositol 1,3,4,5-tetrakisphosphate. Reaction R03433. No gene is listed for this step.

C4-dicarboxylic acid cycle, phosphoenolpyruvate carboxykinase type (module M00170, partly present)
(1) Phosphoenolpyruvate <=> Oxaloacetate. Orthophosphate + Oxaloacetate <=> H2O + Phosphoenolpyruvate + CO2 (R00345, EC 4.1.1.31). Catalysed by phosphoenolpyruvate carboxylase: BBOV_II002090.
(2) Oxaloacetate <=> L-Aspartate. L-Aspartate + 2-Oxoglutarate <=> Oxaloacetate + L-Glutamate (R00355, EC 2.6.1.1). Catalysed by aspartate aminotransferase, cytoplasmic: BBOV_III010960.
(3) L-Aspartate <=> Oxaloacetate. Reaction R00355 (BBOV_III010960), as in step 2 of module M00170.
(4) Oxaloacetate <=> Phosphoenolpyruvate. ATP + Oxaloacetate <=> ADP + Phosphoenolpyruvate + CO2 (R00341, EC 4.1.1.49). Catalysed by phosphoenolpyruvate carboxykinase (ATP): BBOV_I003550.

Triacylglycerol biosynthesis (module M00089, partly present)
(1) sn-Glycerol 3-phosphate <=> 1-Acyl-sn-glycerol 3-phosphate. sn-Glycerol 3-phosphate + Acyl-CoA <=> 1-Acyl-sn-glycerol 3-phosphate + CoA (R00851, EC 2.3.1.15). Catalysed by glycerol-3-phosphate O-acyltransferase / dihydroxyacetone phosphate acyltransferase: BBOV_IV005200.
(2) 1-Acyl-sn-glycerol 3-phosphate <=> Phosphatidate. Reaction R02241. No gene is listed for this step.
(3) Phosphatidate <=> 1,2-Diacyl-sn-glycerol. Phosphatidate + H2O <=> 1,2-Diacyl-sn-glycerol + Orthophosphate (R02239, EC 3.1.3.4). Catalysed by phosphatidate phosphatase LPIN: BBOV_II001270.
(4) 1,2-Diacyl-sn-glycerol <=> Triacylglycerol. Triacylglycerol + CoA <=> 1,2-Diacyl-sn-glycerol + Acyl-CoA (R02251, EC 2.3.1.20). Catalysed by diacylglycerol O-acyltransferase 1: BBOV_IV004970.

UDP-GlcNAc biosynthesis, eukaryotes, Fru-6P => UDP-GlcNAc (module M00892, partly present)
(1) D-Fructose 6-phosphate <=> D-Glucosamine 6-phosphate. L-Glutamine + D-Fructose 6-phosphate <=> L-Glutamate + D-Glucosamine 6-phosphate (R00768, EC 2.6.1.16). Catalysed by glutamine---fructose-6-phosphate transaminase (isomerizing): BBOV_IV000250.
(2) D-Glucosamine 6-phosphate <=> N-Acetyl-D-glucosamine 6-phosphate. Reaction R02058. No gene is listed for this step.
(3) N-Acetyl-D-glucosamine 6-phosphate <=> N-Acetyl-alpha-D-glucosamine 1-phosphate (R08193, EC 5.4.2.3). Catalysed by phosphoacetylglucosamine mutase: BBOV_III000660.
(4) N-Acetyl-alpha-D-glucosamine 1-phosphate <=> UDP-N-acetyl-alpha-D-glucosamine. UTP + N-Acetyl-alpha-D-glucosamine 1-phosphate <=> Diphosphate + UDP-N-acetyl-alpha-D-glucosamine (R00416, EC 2.7.7.23). Catalysed by UDP-N-acetylglucosamine/UDP-N-acetylgalactosamine diphosphorylase: BBOV_I003580.

C10-C20 isoprenoid biosynthesis, plants (module M00366, partly present)
(1) Dimethylallyl diphosphate + Isopentenyl diphosphate <=> Geranyl diphosphate. Dimethylallyl diphosphate + Isopentenyl diphosphate <=> Diphosphate + Geranyl diphosphate (R01658, EC 2.5.1.1). Catalysed by farnesyl diphosphate synthase: BBOV_I000120; geranyl diphosphate synthase: BBOV_IV007310.
(2) Geranyl diphosphate + Isopentenyl diphosphate <=> trans,trans-Farnesyl diphosphate. Geranyl diphosphate + Isopentenyl diphosphate <=> Diphosphate + trans,trans-Farnesyl diphosphate (R02003, EC 2.5.1.10). Catalysed by farnesyl diphosphate synthase: BBOV_I000120.
(3) trans,trans-Farnesyl diphosphate + Isopentenyl diphosphate <=> Geranylgeranyl diphosphate. Reaction R02061. No gene is listed for this step.

Methionine degradation (module M00035, partly present)
(1) L-Methionine <=> S-Adenosyl-L-methionine. Orthophosphate + Diphosphate + S-Adenosyl-L-methionine <=> ATP + L-Methionine + H2O (R00177, EC 2.5.1.6). Catalysed by S-adenosylmethionine synthetase: BBOV_III009750.
(2) S-Adenosyl-L-methionine <=> S-Adenosyl-L-homocysteine. Reaction R04858. No gene is listed for this step.
(3) S-Adenosyl-L-homocysteine <=> L-Homocysteine. S-Adenosyl-L-homocysteine + H2O <=> Adenosine + L-Homocysteine (R00192, EC 3.13.2.1). Catalysed by adenosylhomocysteinase: BBOV_I001740.
(4) L-Serine + L-Homocysteine <=> L-Cystathionine. Reaction R01290. No gene is listed for this step.

Glutathione biosynthesis, glutamate => glutathione (module M00118, partly present)
(1) L-Glutamate <=> gamma-L-Glutamyl-L-cysteine. ATP + L-Glutamate + L-Cysteine <=> ADP + Orthophosphate + gamma-L-Glutamyl-L-cysteine (R00894, EC 6.3.2.2). Catalysed by glutamate---cysteine ligase catalytic subunit: BBOV_I002580.
(2) gamma-L-Glutamyl-L-cysteine <=> Glutathione. ATP + gamma-L-Glutamyl-L-cysteine + Glycine <=> ADP + Orthophosphate + Glutathione (R00497, EC 6.3.2.3). Catalysed by glutathione synthase: BBOV_IV004820.

Further reactions
* 3-Oxohexanoyl-CoA <=> Butanoyl-CoA + Acetyl-CoA. Acetyl-CoA + Butanoyl-CoA <=> CoA + 3-Oxohexanoyl-CoA (R01177, EC 2.3.1.9). Catalysed by acetyl-CoA C-acetyltransferase: BBOV_I002980.
* Acetoacetyl-CoA <=> Acetyl-CoA. 2 Acetyl-CoA <=> CoA + Acetoacetyl-CoA (R00238, EC 2.3.1.9). Catalysed by acetyl-CoA C-acetyltransferase: BBOV_I002980.
* Dolichyl phosphate <=> N-Acetyl-D-glucosaminyldiphosphodolichol. UDP-N-acetyl-alpha-D-glucosamine + Dolichyl phosphate <=> UMP + N-Acetyl-D-glucosaminyldiphosphodolichol (R05969, EC 2.7.8.15). Catalysed by UDP-N-acetylglucosamine--dolichyl-phosphate N-acetylglucosaminephosphotransferase: BBOV_IV000950.
* N-Acetyl-D-glucosaminyldiphosphodolichol <=> N,N'-Chitobiosyldiphosphodolichol. UDP-N-acetyl-D-glucosamine + N-Acetyl-D-glucosaminyldiphosphodolichol <=> UDP + N,N'-Chitobiosyldiphosphodolichol (R05970, EC 2.4.1.141). Catalysed by beta-1,4-N-acetylglucosaminyltransferase: BBOV_II005640; beta-1,4-N-acetylglucosaminyltransferase: BBOV_IV004090.
* 2-Oxoglutarate <=> L-Glutamate. L-Glutamate + NADP+ + H2O <=> 2-Oxoglutarate + Ammonia + NADPH + H+ (R00248, EC 1.4.1.4). Catalysed by glutamate dehydrogenase (NADP+): BBOV_IV010390.
* D-Erythrose 4-phosphate + Glycerone phosphate <=> Sedoheptulose 1,7-bisphosphate. Sedoheptulose 1,7-bisphosphate <=> Glycerone phosphate + D-Erythrose 4-phosphate (R01829, EC 4.1.2.13). Catalysed by fructose-bisphosphate aldolase, class I: BBOV_IV000790.
* 7,8-Dihydroneopterin 3'-triphosphate <=> 7,8-Dihydroneopterin. 7,8-Dihydroneopterin 3'-triphosphate + 3 H2O <=> 7,8-Dihydroneopterin + 3 Orthophosphate (R04620, EC 3.1.3.1). Catalysed by alkaline phosphatase D: BBOV_I003300.
* Dihydrofolate <=> Tetrahydrofolate. Tetrahydrofolate + NAD+ <=> Dihydrofolate + NADH + H+ (R00936, EC 1.5.1.3). Catalysed by dihydrofolate reductase / thymidylate synthase: BBOV_II000780.
* Dihydrofolate <=> Tetrahydrofolate. Tetrahydrofolate + NADP+ <=> Dihydrofolate + NADPH + H+ (R00939, EC 1.5.1.3). Catalysed by dihydrofolate reductase / thymidylate synthase: BBOV_II000780.
* 1-(5'-Phosphoribosyl)-5-amino-4-(N-succinocarboxamide)-imidazole <=> 1-(5'-Phosphoribosyl)-5-amino-4-imidazolecarboxamide. 1-(5'-Phosphoribosyl)-5-amino-4-(N-succinocarboxamide)-imidazole <=> Fumarate + 1-(5'-Phosphoribosyl)-5-amino-4-imidazolecarboxamide (R04559, EC 4.3.2.2). Catalysed by adenylosuccinate lyase: BBOV_III000760.
* Glycine <=> L-Serine. 5,10-Methylenetetrahydrofolate + Glycine + H2O <=> Tetrahydrofolate + L-Serine (R00945, EC 2.1.2.1). Catalysed by glycine hydroxymethyltransferase: BBOV_IV005840.
* L-Glutamate <=> L-Glutamyl-tRNA(Glu). tRNA(Glu) + L-Glutamate + ATP <=> L-Glutamyl-tRNA(Glu) + Diphosphate + AMP (R05578, EC 6.1.1.17). Catalysed by glutamyl-tRNA synthetase: BBOV_III011840, BBOV_IV010640.
* 5-Aminolevulinate <=> Porphobilinogen. 2 5-Aminolevulinate <=> Porphobilinogen + 2 H2O (R00036, EC 4.2.1.24). Catalysed by porphobilinogen synthase: BBOV_II001120.
* Glycine <=> Ammonia. Glycine + Tetrahydrofolate + NAD+ <=> 5,10-Methylenetetrahydrofolate + Ammonia + CO2 + NADH + H+ (R01221, EC 1.4.1.27). Catalysed by dihydrolipoyl dehydrogenase: BBOV_IV007190.
* Uridine <=> alpha-D-Ribose 1-phosphate. Uridine + Orthophosphate <=> Uracil + alpha-D-Ribose 1-phosphate (R01876, EC 2.4.2.3). Catalysed by uridine phosphorylase: BBOV_III005140, BBOV_III005150.
* Riboflavin <=> FMN. ATP + Riboflavin <=> ADP + FMN (R00549, EC 2.7.1.26). Catalysed by riboflavin kinase / FMN hydrolase: BBOV_I003450.
* FMN <=> FAD. ATP + FMN <=> Diphosphate + FAD (R00161, EC 2.7.7.2). Catalysed by FAD synthetase: BBOV_I002340.
* 1-Phosphatidyl-D-myo-inositol <=> (GlcNAc)1 (Ino-P)1. UDP-N-acetyl-D-glucosamine + 1-Phosphatidyl-D-myo-inositol <=> UDP + G00143 (R05916, EC 2.4.1.198). Catalysed by phosphatidylinositol N-acetylglucosaminyltransferase subunit A: BBOV_III008560.
* (GlcNAc)1 (Ino-P)1 <=> (GlcN)1 (Ino-P)1. G00143 + H2O <=> G00144 + Acetate (R05917, EC 3.5.1.89). Catalysed by N-acetylglucosaminylphosphatidylinositol deacetylase: BBOV_III007080.
* (GlcN)1 (Ino(acyl)-P)1 <=> (GlcN)1 (Ino(acyl)-P)1 (Man)1. Dolichyl phosphate D-mannose + G00145 <=> Dolichyl phosphate + G00146 (R05919, EC 2.4.1.-). Catalysed by GPI mannosyltransferase 1 subunit M: BBOV_II000550.
* (GlcN)1 (Ino(acyl)-P)1 (Man)1 <=> (GlcN)1 (Ino(acyl)-P)1 (Man)2. G00146 + Dolichyl phosphate D-mannose <=> G13128 + Dolichyl phosphate (R12350, EC 2.4.1.-). Catalysed by GPI mannosyltransferase 2: BBOV_IV007380.
* (GlcN)1 (Ino(acyl)-P)1 (Man)3 (EtN)1 (P)1 <=> (GlcN)1 (Ino(acyl)-P)1 (Man)3 (EtN)2 (P)2. Phosphatidylethanolamine + G00149 <=> 1,2-Diacyl-sn-glycerol + G13044 (R08107, EC 2.7.-.-). Catalysed by GPI ethanolamine phosphate transferase 3 subunit O: BBOV_IV001420.
* 2-Methoxy-6-all-trans-polyprenyl-1,4-benzoquinol <=> 5-Methoxy-2-methyl-3-(all-trans-polyprenyl)benzene-1,4-diol. S-Adenosyl-L-methionine + 2-Methoxy-6-all-trans-polyprenyl-1,4-benzoquinol <=> S-Adenosyl-L-homocysteine + 5-Methoxy-2-methyl-3-(all-trans-polyprenyl)benzene-1,4-diol (R09737, EC 2.1.1.201). Catalysed by 2-methoxy-6-polyprenyl-1,4-benzoquinol methylase: BBOV_III009020.
* 4-Methyl-2-oxopentanoate + Thiamin diphosphate <=> 3-Methyl-1-hydroxybutyl-ThPP + CO2 (R07601, EC 1.2.4.4). Catalysed by 2-oxoisovalerate dehydrogenase E1 component subunit alpha: BBOV_III008200; 2-oxoisovalerate dehydrogenase E1 component subunit beta: BBOV_IV008190.
* 3-Methyl-1-hydroxybutyl-ThPP + Enzyme N6-(lipoyl)lysine <=> [Dihydrolipoyllysine-residue (2-methylpropanoyl)transferase] S-(3-methylbutanoyl)dihydrolipoyllysine + Thiamin diphosphate (R07602, EC 1.2.4.4). Catalysed by 2-oxoisovalerate dehydrogenase E1 component subunit alpha: BBOV_III008200; 2-oxoisovalerate dehydrogenase E1 component subunit beta: BBOV_IV008190.
* [Dihydrolipoyllysine-residue (2-methylpropanoyl)transferase] S-(3-methylbutanoyl)dihydrolipoyllysine <=> 3-Methylbutanoyl-CoA + Enzyme N6-(dihydrolipoyl)lysine. 3-Methylbutanoyl-CoA + Enzyme N6-(dihydrolipoyl)lysine <=> CoA + [Dihydrolipoyllysine-residue (2-methylpropanoyl)transferase] S-(3-methylbutanoyl)dihydrolipoyllysine (R04097, EC 2.3.1.168). Catalysed by 2-oxoisovalerate dehydrogenase E2 component (dihydrolipoyl transacylase): BBOV_II001300.
* D-Fructose 6-phosphate <=> D-Mannose 6-phosphate. D-Mannose 6-phosphate <=> D-Fructose 6-phosphate (R00772, EC 5.3.1.8). Catalysed by mannose-6-phosphate isomerase: BBOV_III009640.
* Acetate <=> Acetyl-CoA. ATP + Acetate + CoA <=> AMP + Diphosphate + Acetyl-CoA (R00235, EC 6.2.1.1). Catalysed by acetyl-CoA synthetase: BBOV_II003630.
* Adenosine <=> Inosine. Adenosine + H2O <=> Inosine + Ammonia (R01560, EC 3.5.4.4). Catalysed by adenosine deaminase: BBOV_I001470.
* L-Tyrosine <=> 3-(4-Hydroxyphenyl)pyruvate. L-Tyrosine + 2-Oxoglutarate <=> 3-(4-Hydroxyphenyl)pyruvate + L-Glutamate (R00734, EC 2.6.1.1). Catalysed by aspartate aminotransferase, cytoplasmic: BBOV_III010960.
* 3-Hydroxypropionyl-CoA <=> 3-Hydroxypropanoate. 3-Hydroxypropanoate + CoA <=> 3-Hydroxypropionyl-CoA + H2O (R03158, EC 3.1.2.4). Catalysed by 3-hydroxyisobutyryl-CoA hydrolase: BBOV_IV007650.
